Pathway: Monobactam biosynthesis - Listeria monocytogenes J1816 (serotype 4b)
KEGG pathway lmoj00261
Organism: Listeria monocytogenes J1816 (serotype 4b) (Prokaryotes > Bacteria > Bacilli > Listeria)
Derived from the reference map by orthology, which does not show that the pathway is active here.
Class: Metabolism > Biosynthesis of other secondary metabolites

Monobactams are beta-lactam antibiotics containing a monocyclic beta-lactam nucleus, which is structurally different from penicillin and cephalosporin core structures with another fused ring. This diagram shows biosynthesis of nocardicin A, a naturally occurring monobactam, via the pentapeptide formed by condensation of L-4-hydroxyphenylglycine (L-pHPG), L-arginine and L-serine. Other naturally occurring monobactams are also shown but the biosynthetic pathway is not yet fully characterized. Sulfazecin and other 3-aminomonobactamic acid derivatives are derived from serine or threonine, and tabtoxinine-beta-lactam is a phytotoxin. Aztreonam, a synthetic monobactam originally isolated as SQ 26,180 from Chromobacterium violaceum, is the first clinically used monobactam.

Reactions
- L-Aspartate => 4-Phospho-L-aspartate. ATP + L-Aspartate <=> ADP + 4-Phospho-L-aspartate (R00480, EC 2.7.2.4). Catalysed by aspartate kinase: LM220_03137, LM220_14399, LM220_18955.
- Pyruvate + L-Aspartate 4-semialdehyde => (2S,4S)-4-Hydroxy-2,3,4,5-tetrahydrodipicolinate. L-Aspartate 4-semialdehyde + Pyruvate <=> (2S,4S)-4-Hydroxy-2,3,4,5-tetrahydrodipicolinate + H2O (R10147, EC 4.3.3.7). Catalysed by 4-hydroxy-tetrahydrodipicolinate synthase: LM220_03132.
- (2S,4S)-4-Hydroxy-2,3,4,5-tetrahydrodipicolinate => 2,3,4,5-Tetrahydrodipicolinate. 2,3,4,5-Tetrahydrodipicolinate + NAD+ + H2O <=> (2S,4S)-4-Hydroxy-2,3,4,5-tetrahydrodipicolinate + NADH + H+ (R04198, EC 1.17.1.8). Catalysed by 4-hydroxy-tetrahydrodipicolinate reductase: LM220_20200.
- (2S,4S)-4-Hydroxy-2,3,4,5-tetrahydrodipicolinate => 2,3,4,5-Tetrahydrodipicolinate. 2,3,4,5-Tetrahydrodipicolinate + NADP+ + H2O <=> (2S,4S)-4-Hydroxy-2,3,4,5-tetrahydrodipicolinate + NADPH + H+ (R04199, EC 1.17.1.8). Catalysed by 4-hydroxy-tetrahydrodipicolinate reductase: LM220_20200.

Other genes on the map
- LM220_19555: aspartate-semialdehyde dehydrogenase [K00133; EC 1.2.1.11]
